One subsystem of AGORA2 Streptococcus pneumoniae 7879 04, a genome-scale metabolic model of Streptococcus pneumoniae 7879 04, version 2.01: 10 reactions and 8 genes.

1. NAD Kinase, EC 2.7.1.23
   ATP + NAD+ => ADP + H+ + NADP+  (cytosol)
   Genes: CN42_RS08555

2. NAD kinase (dTTP), EC 2.7.1.23
   dTTP + NAD+ => dTDP + H+ + NADP+  (cytosol)
   Genes: CN42_RS08555

3. Nicotinate-Nucleotide Diphosphorylase (Carboxylating), EC 2.4.2.19
   2 H+ + 5-Phospho-alpha-D-ribose 1-diphosphate + quinolinate(2-) => CO2 + Nicotinate D-ribonucleotide + Diphosphate  (cytosol)
   Genes: 760870.3.1961.peg

4. Nicotinate-Nucleotide Adenylyltransferase, EC 2.7.7.1, 2.7.7.18
   ATP + H+ + Nicotinate D-ribonucleotide => Deamino-NAD+ + Diphosphate  (cytosol)
   Genes: 760870.3.1668_4.peg

5. NAD synthase (nh3), EC 6.3.1.5, 6.3.5.1
   ATP + Deamino-NAD+ + Ammonium => AMP + H+ + NAD+ + Diphosphate  (cytosol)
   Genes: 760870.3.823.peg

6. Nicotinate-nucleotide dimethylbenzimidazole phosphoribosyltransferase, EC 2.4.2.21
   5,6-Dimethylbenzimidazole + Nicotinate D-ribonucleotide => N1-(5-Phospho-alpha-D-ribosyl)-5,6-dimethylbenzimidazole + H+ + Nicotinate  (cytosol)

7. NAPRTase, EC 2.4.2.11
   H+ + Nicotinate + 5-Phospho-alpha-D-ribose 1-diphosphate => Nicotinate D-ribonucleotide + Diphosphate  (cytosol)
   Genes: CN42_RS07375

8. nucleotide phosphatase, EC 2.4.2.1
   H+ + Nicotinate + alpha-D-Ribose 1-phosphate <=> Nicotinate D-ribonucleoside + phosphate  (cytosol)
   Genes: CN42_RS09820 or CN42_RS09840

9. Purine-Nucleoside Phosphorylase, EC 2.4.2.-, 2.4.2.1
   phosphate + N-Ribosylnicotinamide <=> H+ + Nicotinamide + alpha-D-Ribose 1-phosphate  (cytosol)
   Genes: (CN42_RS09840 or CN42_RS09820) or CN42_RS09840

10. nicotinamidase, EC 3.5.1.19
   H2O + Nicotinamide => Nicotinate + Ammonium  (cytosol)
   Genes: CN42_RS10545

Genes: CN42_RS08555, 760870.3.823.peg, CN42_RS07375, CN42_RS10545, 760870.3.1668_4.peg, 760870.3.1961.peg, CN42_RS09820, CN42_RS09840

Subsystem: NAD metabolism